Path2Models BMID000000142809: Geraniol degradation
Organism: Actinobacillus suis H91-0380
2 reactions and 1 gene.
The model assigns no subsystems; reactions are grouped by the KEGG pathway of their KEGG reaction, so a group may be only a fragment of its pathway. Arrows are two-way because the pipeline did not curate directions.

- H(+) + NADH(2-) + 5-methyl-3-oxo-4-hexenoyl-CoA <=> 3-hydroxy-5-methylhex-4-enoyl-CoA + NAD(+) in the intracellular. 3-hydroxy-5-methylhex-4-enoyl-CoA:NAD+ oxidoreductase (EC 1.1.1.35), encoded by ASU2_05250. KEGG R08094.
- H2O + (2E)-5-methylhexa-2,4-dienoyl-CoA <=> 3-hydroxy-5-methylhex-4-enoyl-CoA in the intracellular. 3-hydroxy-5-methylhex-4-enoyl-CoA hydro-lyase (EC 4.2.1.-, 4.2.1.17), encoded by ASU2_05250. KEGG R08093.